One subsystem of 2024217.0 (lanl/friendlyNets), a genome-scale metabolic model of Prevotella sp. P5-50: 4 reactions and 3 genes.
The model file names no subsystems; reactions are grouped by the subsystem or pathway that their identifiers have in BiGG, VMH, KEGG or MetaCyc, so a group may be only a fragment of its pathway.

reaction | equation | compartment | EC | gene rule | PMID
S-(hydroxymethyl)glutathione synthase | Formaldehyde + GSH <-> S-(Hydroxymethyl)glutathione | cytosol | 4.4.1.22 | - | -
ATP:D-fructose-6-phosphate 1-phosphotransferase | D-fructose-6-phosphate + ATP -> D-fructose-1,6-bisphosphate + ADP + H+ | cytosol | 2.7.1.11 | WP_094391049.1 | -
D-Fructose-1,6-bisphosphate 1-phosphohydrolase | H2O + D-fructose-1,6-bisphosphate -> Phosphate + D-fructose-6-phosphate | cytosol | 3.1.3.11 | WP_094433970.1 | -
D-fructose-1,6-bisphosphate D-glyceraldehyde-3-phosphate-lyase (glycerone-phosphate-forming) | D-fructose-1,6-bisphosphate <-> Glycerone-phosphate + Glyceraldehyde3-phosphate | cytosol | 4.1.2.13 | WP_094391190.1 | -

Subsystem: Methane metabolism